Gut microbiome atlas model msp_0802: Styrene degradation
Organism: Bacteroidales bacterium H3 (metagenomic species pangenome msp_0802)
3 reactions.
The model file names no subsystems; reactions are grouped by the subsystem or pathway that their identifiers have in BiGG, VMH, KEGG or MetaCyc, so a group may be only a fragment of its pathway.

1. 2-Hydroxy-6-oxoocta-2,4,7-trienoate formylhydrolase (rxn03663), EC 3.7.1.9
   H2O + 2-Hydroxy-6-oxoocta-2,4,7-trienoate => H+ + Acrylate + Oxopent-4-enoate  (cytosol)

2. AMID5 (rxn03839), EC 3.5.1.4
   H2O + Acrylamide => NH3 + Acrylate  (cytosol)

3. phenylacetonitrile aminohydrolase (rxn07645), EC 3.5.5.1
   NH3 + PACT => 2 H2O + H+ + Benzyl cyanide  (cytosol)